One subsystem of GCA_000012845.1 (dienerlab/2026_strain_course), a genome-scale metabolic model of an organism or community that the file does not name: 5 reactions and 2 genes.

- H2O + 2-Oxoglutaramate → 2-Oxoglutarate + NH3 in the cytosol. 2-Oxoglutaramate amidohydrolase (EC 3.5.1.3, 3.5.1.111), encoded by CP000140_1_2030.
- H2O + 2-Oxosuccinamate → NH3 + Oxaloacetate in the cytosol. 2-Oxosuccinamate amidohydrolase (EC 3.5.1.3, 3.5.1.111), encoded by CP000140_1_2030.
- methylthioribose-1-phosphate ⇌ methylthioribulose-1-phosphate in the cytosol. 5-Methylthio-5-deoxy-D-ribose-1-phosphate ketol-isomerase (EC 5.3.1.23), encoded by CP000140_1_2307.
- H2O + Monoamide of a dicarboxylic acid ⇌ NH3 + Dicarboxylate in the cytosol. Monoamide of a dicarboxylic acid amidohydrolase (EC 3.5.1.3, 3.5.1.111), encoded by CP000140_1_2030.
- 5-Deoxyribose-1-phosphate ⇌ 5-deoxy-D-ribulose-1-phosphate-c0 in the cytosol. S-methyl-5-thioribose-1-phosphate isomerase (EC 5.3.1.23), encoded by CP000140_1_2307.

Subsystem: S-methyl-5-thio-alpha-D-ribose 1-phosphate degradation I